Magnetospirillum_magneticum_AMB-1_SEED_model (yw595/SEED): Biotin biosynthesis
Organism: Paramagnetospirillum magneticum
4 reactions and 4 genes.

1. 6-Carboxyhexanoyl-CoA:L-alanine C-carboxyhexanoyltransferase (rxn02297), EC 2.3.1.47
   L-Alanine + H+ + Pimeloyl-CoA → CoA + CO2 + 8-Amino-7-oxononanoate  (cytosol)
   Genes: peg.2447

2. S-Adenosyl-L-methionine:8-amino-7-oxononanoate aminotransferase (rxn02312), EC 2.6.1.62
   S-Adenosyl-L-methionine + 8-Amino-7-oxononanoate ⇌ 7-8-Diaminononanoate + S-Adenosyl-4-methylthio-2-oxobutanoate  (cytosol)
   Genes: peg.2450

3. 7,8-Diaminononanoate:carbon-dioxide cyclo-ligase (rxn02277), EC 6.3.3.3
   ATP + CO2 + 7-8-Diaminononanoate → ADP + Phosphate + 3 H+ + Dethiobiotin  (cytosol)
   Genes: peg.2449

4. Biotin:CoA ligase (AMP-forming) (rxn00792), EC 6.2.1.11
   PPi + Biotinyl-5-AMP → ATP + H+ + BIOT  (cytosol)
   Genes: peg.2460